# Cardiolipin Biosynthesis CL(14:0/a-17:0/a-21:0/22:0) (SMP0202819, PW204512)

Organism: Homo sapiens
Category: Metabolite Pathway / Metabolic

## Description
Cardiolipin (CL) is an important component of the inner mitochondrial membrane where it constitutes about 20% of the total lipid composition. It is essential for the optimal function of numerous enzymes that are involved in mitochondrial energy metabolism (Wikipedia). Cardiolipin biosynthesis occurs mainly in the mitochondria, but there also exists an alternative synthesis route for CDP-diacylglycerol that takes place in the endoplasmic reticulum. This second route may supplement this pathway. All membrane-localized enzymes are coloured dark green in the image. First, dihydroxyacetone phosphate (or glycerone phosphate) from glycolysis is used by the cytosolic enzyme glycerol-3-phosphate dehydrogenase [NAD(+)] to synthesize sn-glycerol 3-phosphate. Second, the mitochondrial outer membrane enzyme glycerol-3-phosphate acyltransferase esterifies an acyl-group to the sn-1 position of sn-glycerol 3-phosphate to form 1-acyl-sn-glycerol 3-phosphate (lysophosphatidic acid or LPA). Third, the enzyme 1-acyl-sn-glycerol-3-phosphate acyltransferase converts LPA into phosphatidic acid (PA or 1,2-diacyl-sn-glycerol 3-phosphate) by esterifying an acyl-group to the sn-2 position of the glycerol backbone. PA is then transferred to the inner mitochondrial membrane to continue cardiolipin synthesis. Fourth, magnesium-dependent phosphatidate cytidylyltransferase catalyzes the conversion of PA into CDP-diacylglycerol. Fifth, CDP-diacylglycerol--glycerol-3-phosphate 3-phosphatidyltransferase synthesizes phosphatidylglycerophosphate (PGP). Sixth, phosphatidylglycerophosphatase and protein-tyrosine phosphatase dephosphorylates PGP to form phosphatidylglycerol (PG). Last, cardiolipin synthase catalyzes the synthesis of cardiolipin by transferring a phosphatidyl group from a second CDP-diacylglycerol to PG. It requires a divalent metal cation cofactor.

## References
PMID 16678169, PMID 21173190, PMID 22409430, PMID 18238778, PMID 24549054, PMID 7772607, PMID 14702039, PMID 17974005